Rhizobium leguminosarum bv. viciae 3841 SEED model (ModelSEED/ProjectNotebooks): Reactions with no subsystem (part 2 of 6)
Organism: Rhizobium johnstonii 3841
639 reactions and 647 genes.

157. Glycolate oxidase
   Glycolate + Ubiquinone-8 ⇌ Glyoxalate + Ubiquinol-8  (cytosol)
   Genes: peg.909 and peg.910 and peg.911

158. glycerol-3-phosphate dehydrogenase (menaquinone-8), EC 1.1.99.5
   Glycerol-3-phosphate + Menaquinone 8 → Glycerone-phosphate + Menaquinol 8  (cytosol)
   Genes: peg.7043

159. dihydroorotic acid (menaquinone-8), EC 1.3.3.1
   S-Dihydroorotate + Menaquinone 8 → Orotate + Menaquinol 8  (cytosol)
   Genes: peg.611

160. Orotidine-5'-phosphate:pyrophosphate phosphoribosyltransferase, EC 2.4.2.10
   PRPP + Orotate → PPi + Orotidylic acid  (cytosol)
   Genes: peg.533

161. Orotidine-5'-phosphate carboxy-lyase, EC 4.1.1.23
   H+ + Orotidylic acid → CO2 + UMP  (cytosol)
   Genes: peg.355

162. UDPMurAc(oyl-L-Ala-D-gamma-Glu-L-Lys-D-Ala-D-Ala):undecaprenyl-, EC 2.7.8.13
   Undecaprenylphosphate + UDP-N-acetylmuramoyl-L-alanyl-D-glutamyl-6-carboxy-L-lysyl-D-alanyl- D-alanine ⇌ UMP + Undecaprenyl-diphospho-N-acetylmuramoyl-L-alanyl-D-glutamyl-meso-2-6-diaminopimeloyl-D-alanyl-D-alanine  (cytosol)
   Genes: peg.3419

163. ATP:nucleoside-phosphate phosphotransferase, EC 2.7.4.4
   ATP + UMP ⇌ ADP + UDP  (cytosol)
   Genes: peg.2304

164. UDPMurAc(oyl-L-Ala-D-gamma-Glu-L-Lys-D-Ala-D-Ala):undecaprenyl-, EC 2.7.8.13
   Undecaprenylphosphate + UDPMurAc(oyl-L-Ala-D-gamma-Glu-L-Lys-D-Ala-D-Ala) ⇌ UMP + MurAc(oyl-L-Ala-D-gamma-Glu-L-Lys-D-Ala-D-Ala)-diphospho- undecaprenol  (cytosol)
   Genes: peg.3419

165. UDP-N-acetylglucosamine-N-acetylmuramyl-(pentapeptide)pyrophosphoryl-undecaprenol N-acetylglucosamine transferase, EC 2.4.1.227
   UDP-N-acetylglucosamine + MurAc(oyl-L-Ala-D-gamma-Glu-L-Lys-D-Ala-D-Ala)-diphospho- undecaprenol ⇌ UDP + Undecaprenyl-diphospho-N-acetylmuramoyl-(N-acetylglucosamine)-L-alanyl-gamma-D-glutamyl-L-lysyl-D-alanyl-D-alanine  (cytosol)
   Genes: peg.3416

166. Undecaprenyl-diphospho-N-acetylmuramoyl-(N-acetylglucosamine)-, EC 6.3.1.2
   ATP + NH3 + Undecaprenyl-diphospho-N-acetylmuramoyl-(N-acetylglucosamine)-L-alanyl-gamma-D-glutamyl-L-lysyl-D-alanyl-D-alanine → ADP + Phosphate + H+ + Undecaprenyl-diphospho-N-acetylmuramoyl-(N-acetylglucosamine)-L-alanyl-D-isoglutaminyl-L-lysyl-D-alanyl-D-alanine  (cytosol)
   Genes: (peg.2471) or (peg.5632)

167. UDP-N-acetylglucosamine-N-acetylmuramyl-(pentapeptide)pyrophosphoryl-undecaprenol N-acetylglucosamine transferase, EC 2.4.1.227
   UDP-N-acetylglucosamine + Undecaprenyl-diphospho-N-acetylmuramoyl-L-alanyl-D-glutamyl-meso-2-6-diaminopimeloyl-D-alanyl-D-alanine ⇌ UDP + Undecaprenyl-diphospho-N-acetylmuramoyl--N-acetylglucosamine-L-ala-D-glu-meso-2-6-diaminopimeloyl-D-ala-D-ala  (cytosol)
   Genes: peg.3416

168. Undecaprenyl-diphospho-N-acetylmuramoyl-(N-acetylglucosamine)-, EC 6.3.1.2
   ATP + NH3 + Undecaprenyl-diphospho-N-acetylmuramoyl--N-acetylglucosamine-L-ala-D-glu-meso-2-6-diaminopimeloyl-D-ala-D-ala → ADP + Phosphate + H+ + Undecaprenyl-diphospho-N-acetylmuramoyl-(N-acetylglucosamine)-L-alanyl-D-glutaminyl-meso-2,6-diaminopimeloyl-D-alanyl-D-alanine  (cytosol)
   Genes: (peg.2471) or (peg.5632)

169. NADH dehydrogenase (demethylmenaquinone-8 & 0 protons), EC 1.6.5.3
   NADH + H+ + 2-Demethylmenaquinone 8 → NAD + 2-Demethylmenaquinol 8  (cytosol)
   Genes: peg.3320

170. Glycolate oxidase
   Glycolate + 2-Demethylmenaquinone 8 → Glyoxalate + 2-Demethylmenaquinol 8  (cytosol)
   Genes: peg.909 and peg.910 and peg.911

171. S-adenosylmethione:2-demethylmenaquinone methyltransferase
   S-Adenosyl-L-methionine + 2-Demethylmenaquinone 8 → S-Adenosyl-homocysteine + H+ + Menaquinone 8  (cytosol)
   Genes: peg.396

172. 3-demethylubiquinone-9 3-o-methyltransferase, EC 2.1.1.64
   S-Adenosyl-L-methionine + 2-Octaprenyl-3-methyl-5-hydroxy-6-methoxy-1,4-benzoquinone ⇌ S-Adenosyl-homocysteine + Ubiquinone-8  (cytosol)
   Genes: (peg.1723) or (peg.4424)

173. Phosphatidylglycerol synthase (n-C18:1), EC 2.7.8.5
   Glycerol-3-phosphate + CDP-1,2-dioctadec-11-enoylglycerol ⇌ CMP + Phosphatidylglycerophosphate dioctadec-11-enoyl  (cytosol)
   Genes: (peg.1656) or (peg.7168)

174. Lysophospholipase L2 (2-acylglycerophosphotidate, n-C12:0), EC 3.1.1.5
   H2O + 2-dodecanoyl-sn-glycerol 3-phosphate ⇌ H+ + Glycerol-3-phosphate + ddca  (cytosol)
   Genes: (peg.3444) or (peg.4224)

175. glycerol-3-phosphate acyltransferase (C16:1), EC 2.3.1.15
   Glycerol-3-phosphate + Hexadecenoyl-ACP → ACP + 1-hexadec-9-enoyl-sn-glycerol 3-phosphate  (cytosol)
   Genes: (peg.1710 and peg.1814) or (peg.1710 and peg.2508)

176. 1-hexadec-7-enoyl-sn-glycerol 3-phosphate O-acyltransferase (n-C16:1), EC 2.3.1.51
   Hexadecenoyl-ACP + 1-hexadec-9-enoyl-sn-glycerol 3-phosphate → ACP + 1,2-dihexadec-9-enoyl-sn-glycerol 3-phosphate  (cytosol)
   Genes: (peg.421) or (peg.7167)

177. diacylglycerol kinase (n-C16:1), EC 2.7.1.107
   ATP + 1,2-Diacyl-sn-glycerol dihexadec-9-enoyl ⇌ ADP + 1,2-dihexadec-9-enoyl-sn-glycerol 3-phosphate  (cytosol)
   Genes: peg.2872

178. CDP-diacylglycerol synthetase (n-C16:1), EC 2.7.7.41
   CTP + 1,2-dihexadec-9-enoyl-sn-glycerol 3-phosphate ⇌ PPi + CDP-1,2-dihexadec-9-enoylglycerol  (cytosol)
   Genes: (peg.2307) or (peg.7166)

179. Phosphatidylserine syntase (n-C16:1), EC 2.7.8.8
   L-Serine + CDP-1,2-dihexadec-9-enoylglycerol → CMP + H+ + phosphatidylserine dihexadec-9-enoyl  (cytosol)
   Genes: peg.1602

180. Phosphatidylserine decarboxylase (n-C16:1), EC 4.1.1.65
   2 H+ + phosphatidylserine dihexadec-9-enoyl ⇌ CO2 + phosphatidylethanolamine dihexadec-9enoyl  (cytosol)
   Genes: peg.1603

181. Lysophospholipase L2 (2-acylglycerophosphotidate, n-C16:1), EC 3.1.1.5
   H2O + 2-hexadec-9-enoyl-sn-glycerol 3-phosphate ⇌ H+ + Glycerol-3-phosphate + hexadecenoate  (cytosol)
   Genes: (peg.3444) or (peg.4224)

182. Lysophospholipase L1 (2-acylglycerophosphotidate, n-C18:1) (periplasm), EC 3.1.1.5
   H2O + 1-octadec-11-enoyl-sn-glycerol 3-phosphate ⇌ H+ + Glycerol-3-phosphate + octadecenoate  (cytosol)
   Genes: (peg.3444) or (peg.4224)

183. glycerol-3-phosphate acyltransferase (C18:1), EC 2.3.1.15
   Glycerol-3-phosphate + Octadecenoyl-ACP → ACP + 1-octadec-11-enoyl-sn-glycerol 3-phosphate  (cytosol)
   Genes: (peg.1710 and peg.1814) or (peg.1710 and peg.2508)

184. 1-octadec-7-enoyl-sn-glycerol 3-phosphate O-acyltransferase (n-C18:1), EC 2.3.1.51
   Octadecenoyl-ACP + 1-octadec-11-enoyl-sn-glycerol 3-phosphate → ACP + 1,2-dioctadec-11-enoyl-sn-glycerol 3-phosphate  (cytosol)
   Genes: (peg.421) or (peg.7167)

185. CDP-diacylglycerol synthetase (n-C18:1), EC 2.7.7.41
   CTP + 1,2-dioctadec-11-enoyl-sn-glycerol 3-phosphate ⇌ PPi + CDP-1,2-dioctadec-11-enoylglycerol  (cytosol)
   Genes: (peg.2307) or (peg.7166)

186. Phosphatidylserine syntase (n-C18:1), EC 2.7.8.8
   L-Serine + CDP-1,2-dioctadec-11-enoylglycerol → CMP + H+ + phosphatidylserine dioctadec-11-enoyl  (cytosol)
   Genes: peg.1602

187. Phosphatidylserine decarboxylase (n-C18:1), EC 4.1.1.65
   2 H+ + phosphatidylserine dioctadec-11-enoyl ⇌ CO2 + phosphatidylethanolamine dioctadec-11-enoyl  (cytosol)
   Genes: peg.1603

188. diacylglycerol kinase (n-C18:1), EC 2.7.1.107
   ATP + 1,2-Diacyl-sn-glycerol dioctadec-11-enoyl ⇌ ADP + 1,2-dioctadec-11-enoyl-sn-glycerol 3-phosphate  (cytosol)
   Genes: peg.2872

189. Lysophospholipase L1 (2-acylglycerophosphoglycerol, n-C18:1) (periplasm), EC 3.1.1.5
   H2O + 1-Acyl-sn-glycero-3-phosphoglycerol octadec-11-enoyl ⇌ H+ + Glycerophosphoglycerol + octadecenoate  (cytosol)
   Genes: (peg.3444) or (peg.4224)

190. Lysophospholipase L1 (2-acylglycerophosphoglycerol, n-C16:1) (periplasm), EC 3.1.1.5
   H2O + 1-Acyl-sn-glycero-3-phosphoglycerol hexadec-9-enoyl ⇌ H+ + Glycerophosphoglycerol + hexadecenoate  (cytosol)
   Genes: (peg.3444) or (peg.4224)

191. Lysophospholipase L2 (2-acylglycerophosphoglycerol, n-C12:0), EC 3.1.1.5
   H2O + 2-Acyl-sn-glycero-3-phosphoglycerol dodecanoyl ⇌ H+ + ddca + Glycerophosphoglycerol  (cytosol)
   Genes: (peg.3444) or (peg.4224)

192. Lysophospholipase L2 (2-acylglycerophosphoethanolamine, n-C12:0), EC 3.1.1.5
   H2O + 2-Acyl-sn-glycero-3-phosphoethanolamine dodecanoyl ⇌ H+ + Glycerophosphoethanolamine + ddca  (cytosol)
   Genes: (peg.3444) or (peg.4224)

193. Lysophospholipase L2 (2-acylglycerophosphoethanolamine, n-C16:0), EC 3.1.1.5
   H2O + 2-Acyl-sn-glycero-3-phosphoethanolamine (n-C16:0) ⇌ H+ + Palmitate + Glycerophosphoethanolamine  (cytosol)
   Genes: (peg.3444) or (peg.4224)

194. Hexadecanoate transport via proton symport
   H+ [extracellular] + Palmitate [extracellular] ⇌ H+ [cytosol] + Palmitate [cytosol]
   Genes: peg.2119

195. Lysophospholipase L2 (2-acylglycerophosphoglycerol, n-C16:0), EC 3.1.1.5
   H2O + 2-Acyl-sn-glycero-3-phosphoglycerol hexadecanoyl ⇌ H+ + Palmitate + Glycerophosphoglycerol  (cytosol)
   Genes: (peg.3444) or (peg.4224)

196. Lysophospholipase L2 (2-acylglycerophosphoglycerol, n-C16:1), EC 3.1.1.5
   H2O + 2-Acyl-sn-glycero-3-phosphoglycerol hexadec-9-enoyl ⇌ H+ + Glycerophosphoglycerol + hexadecenoate  (cytosol)
   Genes: (peg.3444) or (peg.4224)

197. Lysophospholipase L2 (2-acylglycerophosphoglycerol, n-C14:1), EC 3.1.1.5
   H2O + 2-Acyl-sn-glycero-3-phosphoglycerol tetradec-7-enoyl ⇌ H+ + Glycerophosphoglycerol + tetradecenoate  (cytosol)
   Genes: (peg.3444) or (peg.4224)

198. Lysophospholipase L1 (2-acylglycerophosphoglycerol, n-C14:1) (periplasm), EC 3.1.1.5
   H2O + 1-Acyl-sn-glycero-3-phosphoglycerol tetradec-7-enoyl ⇌ H+ + Glycerophosphoglycerol + tetradecenoate  (cytosol)
   Genes: (peg.3444) or (peg.4224)

199. Lysophospholipase L1 (2-acylglycerophosphoglycerol, n-C14:0) (periplasm), EC 3.1.1.5
   H2O + 1-Acyl-sn-glycero-3-phosphoglycerol tetradecanoyl ⇌ H+ + Glycerophosphoglycerol + Myristic acid  (cytosol)
   Genes: (peg.3444) or (peg.4224)

200. Lysophospholipase L1 (2-acylglycerophosphoglycerol, n-C18:0) (periplasm), EC 3.1.1.5
   H2O + 1-Acyl-sn-glycero-3-phosphoglycerol octadecanoyl ⇌ H+ + Glycerophosphoglycerol + ocdca_C18H35O2  (cytosol)
   Genes: (peg.3444) or (peg.4224)

201. Lysophospholipase L1 (2-acylglycerophosphoglycerol, n-C18:0) (periplasm), EC 3.1.1.5
   H2O + 1-Acyl-sn-glycero-3-phosphoglycerol octadecanoyl ⇌ H+ + ocdca + Glycerophosphoglycerol  (cytosol)
   Genes: (peg.3444) or (peg.4224)

202. Octadecanoate transport via proton symport
   H+ [extracellular] + ocdca [extracellular] ⇌ H+ [cytosol] + ocdca [cytosol]
   Genes: peg.2119

203. fatty-acid--CoA ligase (octadecanoate), EC 6.2.1.3
   ATP + CoA + H+ + ocdca → PPi + AMP + strcoa  (cytosol)
   Genes: (peg.1042) or (peg.537) or (peg.6075) or (peg.6202)

204. Lysophospholipase L2 (2-acylglycerophosphoethanolamine, n-C18:0), EC 3.1.1.5
   H2O + 2-Acyl-sn-glycero-3-phosphoethanolamine (n-C18:0) ⇌ H+ + Glycerophosphoethanolamine + ocdca  (cytosol)
   Genes: (peg.3444) or (peg.4224)

205. Lysophospholipase L1 (2-acylglycerophosphoethanolamine, n-C14:0) (periplasm), EC 3.1.1.5
   H2O + 1-Acyl-sn-glycero-3-phosphoethanolamine tetradecanoyl ⇌ H+ + Glycerophosphoethanolamine + Myristic acid  (cytosol)
   Genes: (peg.3444) or (peg.4224)

206. Lysophospholipase L2 (2-acylglycerophosphoethanolamine, n-C14:0), EC 3.1.1.5
   H2O + 2-Acyl-sn-glycero-3-phosphoethanolamine tetradecanoyl ⇌ H+ + Glycerophosphoethanolamine + Myristic acid  (cytosol)
   Genes: (peg.3444) or (peg.4224)

207. fatty-acid--CoA ligase (tetradecanoate), EC 6.2.1.3
   ATP + CoA + H+ + Myristic acid → PPi + AMP + Myristoyl-CoA  (cytosol)
   Genes: (peg.1042) or (peg.537) or (peg.6075) or (peg.6202)

208. Lysophospholipase L2 (2-acylglycerophosphoglycerol, n-C14:0), EC 3.1.1.5
   H2O + 2-Acyl-sn-glycero-3-phosphoglycerol tetradecanoyl ⇌ H+ + Glycerophosphoglycerol + Myristic acid  (cytosol)
   Genes: (peg.3444) or (peg.4224)

209. Lysophospholipase L2 (2-acylglycerophosphoglycerol, n-C18:0), EC 3.1.1.5
   H2O + 2-Acyl-sn-glycero-3-phosphoglycerol octadecanoyl ⇌ H+ + ocdca + Glycerophosphoglycerol  (cytosol)
   Genes: (peg.3444) or (peg.4224)

210. Phospholipase A2 (phosphatidylglycerol, n-C18:0) (periplasm), EC 3.1.1.4
   H2O + Phosphatidylglycerol dioctadecanoyl ⇌ H+ + ocdca + 1-Acyl-sn-glycero-3-phosphoglycerol octadecanoyl  (cytosol)
   Genes: GAP FILLING

211. Tetradecanoate transport via proton symport
   H+ [extracellular] + Myristic acid [extracellular] ⇌ H+ [cytosol] + Myristic acid [cytosol]
   Genes: peg.2119

212. fatty-acid--CoA ligase (hexadecenoate), peroxisomal, EC 6.2.1.3
   ATP + CoA + H+ + hexadecenoate → PPi + AMP + Hexadecenoyl-CoA  (cytosol)
   Genes: (peg.1042) or (peg.537) or (peg.6075) or (peg.6202)

213. fatty-acid--CoA ligase (octadecenoate), EC 6.2.1.3
   ATP + CoA + H+ + octadecenoate → PPi + AMP + Octadecenoyl-CoA  (cytosol)
   Genes: (peg.1042) or (peg.537) or (peg.6075) or (peg.6202)

214. 4-methyl-3-oxo-hexanoyl-ACP:NADP+ oxidoreductase, EC 1.1.1.0
   NADPH + H+ + 4-methyl-3-oxo-hexanoyl-ACP ⇌ NADP + 4-methyl-3-hydroxy-hexanoyl-ACP  (cytosol)
   Genes: (peg.1234) or (peg.1246) or (peg.1627) or (peg.1941) or (peg.2815) or (peg.3266) or (peg.3917) or (peg.3974) or (peg.3980) or (peg.4536) or (peg.4927) or (peg.510) or (peg.5244) or (peg.5829) or (peg.5830) or (peg.5853) or (peg.5854) or (peg.5997) or (peg.6117) or (peg.6444) or (peg.676) or (peg.6957)

215. 4-methyl-3-hydroxy-hexanoyl-ACP hydro-lyase, EC 4.2.1.0
   4-methyl-3-hydroxy-hexanoyl-ACP ⇌ H2O + 4-methyl-trans-hex-2-enoyl-ACP  (cytosol)
   Genes: peg.2311

216. 4-methyl-trans-hex-2-enoyl-ACP:NADP+ oxidoreductase (A-specific), EC 1.3.1.0
   NADPH + H+ + 4-methyl-trans-hex-2-enoyl-ACP → NADP + 4-methyl-hexanoyl-ACP  (cytosol)
   Genes: (peg.3904) or (peg.513) or (peg.515)

217. 4-methyl-hexanoyl-ACP:malonyl-[acyl-carrier-protein] C-acyltransferase (decarboxylating), EC 2.3.1.0
   H+ + Malonyl-acyl-carrierprotein- + 4-methyl-hexanoyl-ACP → CO2 + ACP + 6-methyl-3-oxo-octanoyl-ACP  (cytosol)
   Genes: (peg.1629 and peg.1711) or (peg.1711 and peg.2489) or (peg.1711 and peg.2910 and peg.2911) or (peg.1711 and peg.6674)

218. 6-methyl-3-oxo-octanoyl-ACP:NADP+ oxidoreductase, EC 1.1.1.0
   NADPH + H+ + 6-methyl-3-oxo-octanoyl-ACP ⇌ NADP + 6-methyl-3-hydroxy-octanoyl-ACP  (cytosol)
   Genes: (peg.1234) or (peg.1246) or (peg.1627) or (peg.1941) or (peg.2815) or (peg.3266) or (peg.3917) or (peg.3974) or (peg.3980) or (peg.4536) or (peg.4927) or (peg.510) or (peg.5244) or (peg.5829) or (peg.5830) or (peg.5853) or (peg.5854) or (peg.5997) or (peg.6117) or (peg.6444) or (peg.676) or (peg.6957)

219. 6-methyl-3-hydroxy-octanoyl-ACP hydro-lyase, EC 4.2.1.0
   6-methyl-3-hydroxy-octanoyl-ACP ⇌ H2O + 6-methyl-trans-oct-2-enoyl-ACP  (cytosol)
   Genes: peg.2311

220. 6-methyl-trans-oct-2-enoyl-ACP:NAD+ oxidoreductase (A-specific), EC 1.3.1.0
   NADH + H+ + 6-methyl-trans-oct-2-enoyl-ACP → NAD + 6-methyl-octanoyl-ACP  (cytosol)
   Genes: (peg.1062) or (peg.133)

221. 6-methyl-octanoyl-ACP:malonyl-[acyl-carrier-protein] C-acyltransferase (decarboxylating), EC 2.3.1.0
   H+ + Malonyl-acyl-carrierprotein- + 6-methyl-octanoyl-ACP → CO2 + ACP + 8-methyl-3-oxo-decanoyl-ACP  (cytosol)
   Genes: (peg.1629 and peg.1711) or (peg.1711 and peg.2489) or (peg.1711 and peg.2910 and peg.2911) or (peg.1711 and peg.6674)

222. 8-methyl-3-oxo-decanoyl-ACP:NADP+ oxidoreductase, EC 1.1.1.0
   NADPH + H+ + 8-methyl-3-oxo-decanoyl-ACP ⇌ NADP + 8-methyl-3-hydroxy-decanoyl-ACP  (cytosol)
   Genes: (peg.1234) or (peg.1246) or (peg.1627) or (peg.1941) or (peg.2815) or (peg.3266) or (peg.3917) or (peg.3974) or (peg.3980) or (peg.4536) or (peg.4927) or (peg.510) or (peg.5244) or (peg.5829) or (peg.5830) or (peg.5853) or (peg.5854) or (peg.5997) or (peg.6117) or (peg.6444) or (peg.676) or (peg.6957)

223. 8-methyl-3-hydroxy-decanoyl-ACP hydro-lyase, EC 4.2.1.0
   8-methyl-3-hydroxy-decanoyl-ACP ⇌ H2O + 8-methyl-trans-dec-2-enoyl-ACP  (cytosol)
   Genes: peg.2311

224. 8-methyl-trans-dec-2-enoyl-ACP:NADP+ oxidoreductase (A-specific), EC 1.3.1.0
   NADPH + H+ + 8-methyl-trans-dec-2-enoyl-ACP → NADP + 8-methyl-decanoyl-ACP  (cytosol)
   Genes: (peg.3904) or (peg.513) or (peg.515)

225. 8-methyl-decanoyl-ACP:malonyl-[acyl-carrier-protein] C-acyltransferase (decarboxylating), EC 2.3.1.0
   H+ + Malonyl-acyl-carrierprotein- + 8-methyl-decanoyl-ACP → CO2 + ACP + 10-methyl-3-oxo-dodecanoyl-ACP  (cytosol)
   Genes: (peg.1629 and peg.1711) or (peg.1711 and peg.2489) or (peg.1711 and peg.2910 and peg.2911) or (peg.1711 and peg.6674)

226. 10-methyl-3-oxo-dodecanoyl-ACP:NADP+ oxidoreductase, EC 1.1.1.0
   NADPH + H+ + 10-methyl-3-oxo-dodecanoyl-ACP ⇌ NADP + 10-methyl-3-hydroxy-dodecanoyl-ACP  (cytosol)
   Genes: (peg.1234) or (peg.1246) or (peg.1627) or (peg.1941) or (peg.2815) or (peg.3266) or (peg.3917) or (peg.3974) or (peg.3980) or (peg.4536) or (peg.4927) or (peg.510) or (peg.5244) or (peg.5829) or (peg.5830) or (peg.5853) or (peg.5854) or (peg.5997) or (peg.6117) or (peg.6444) or (peg.676) or (peg.6957)

227. 10-methyl-3-hydroxy-dodecanoyl-ACP hydro-lyase, EC 4.2.1.0
   10-methyl-3-hydroxy-dodecanoyl-ACP ⇌ H2O + 10-methyl-trans-dodec-2-enoyl-ACP  (cytosol)
   Genes: peg.2311

228. 10-methyl-trans-dodec-2-enoyl-ACP:NADP+ oxidoreductase (A-specific), EC 1.3.1.0
   NADPH + H+ + 10-methyl-trans-dodec-2-enoyl-ACP → NADP + 10-methyl-dodecanoyl-ACP  (cytosol)
   Genes: (peg.3904) or (peg.513) or (peg.515)

229. 10-methyl-dodecanoyl-ACP:malonyl-[acyl-carrier-protein] C-acyltransferase (decarboxylating), EC 2.3.1.0
   H+ + Malonyl-acyl-carrierprotein- + 10-methyl-dodecanoyl-ACP → CO2 + ACP + 12-methyl-3-oxo-tetra-decanoyl-ACP  (cytosol)
   Genes: (peg.1629 and peg.1711) or (peg.1711 and peg.2489) or (peg.1711 and peg.2910 and peg.2911) or (peg.1711 and peg.6674)

230. 12-methyl-3-oxo-tetra-decanoyl-ACP:NADP+ oxidoreductase, EC 1.1.1.0
   NADPH + H+ + 12-methyl-3-oxo-tetra-decanoyl-ACP ⇌ NADP + 12-methyl-3-hydroxy-tetra-decanoyl-ACP  (cytosol)
   Genes: (peg.1234) or (peg.1246) or (peg.1627) or (peg.1941) or (peg.2815) or (peg.3266) or (peg.3917) or (peg.3974) or (peg.3980) or (peg.4536) or (peg.4927) or (peg.510) or (peg.5244) or (peg.5829) or (peg.5830) or (peg.5853) or (peg.5854) or (peg.5997) or (peg.6117) or (peg.6444) or (peg.676) or (peg.6957)

231. 12-methyl-3-hydroxy-tetra-decanoyl-ACP hydro-lyase, EC 4.2.1.0
   12-methyl-3-hydroxy-tetra-decanoyl-ACP ⇌ H2O + 12-methyl-trans-tetra-dec-2-enoyl-ACP  (cytosol)
   Genes: peg.2311

232. 12-methyl-trans-tetra-dec-2-enoyl-ACP:NADP+ oxidoreductase (A-specific), EC 1.3.1.0
   NADPH + H+ + 12-methyl-trans-tetra-dec-2-enoyl-ACP → NADP + 12-methyl-tetra-decanoyl-ACP  (cytosol)
   Genes: (peg.3904) or (peg.513) or (peg.515)

233. 12-methyl-tetra-decanoyl-ACP:malonyl-[acyl-carrier-protein] C-acyltransferase (decarboxylating), EC 2.3.1.0
   H+ + Malonyl-acyl-carrierprotein- + 12-methyl-tetra-decanoyl-ACP → CO2 + ACP + 14-methyl-3-oxo-hexa-decanoyl-ACP  (cytosol)
   Genes: (peg.1629 and peg.1711) or (peg.1711 and peg.2489) or (peg.1711 and peg.2910 and peg.2911) or (peg.1711 and peg.6674)

234. 14-methyl-3-oxo-hexa-decanoyl-ACP:NADP+ oxidoreductase, EC 1.1.1.0
   NADPH + H+ + 14-methyl-3-oxo-hexa-decanoyl-ACP ⇌ NADP + 14-methyl-3-hydroxy-hexa-decanoyl-ACP  (cytosol)
   Genes: (peg.1234) or (peg.1246) or (peg.1627) or (peg.1941) or (peg.2815) or (peg.3266) or (peg.3917) or (peg.3974) or (peg.3980) or (peg.4536) or (peg.4927) or (peg.510) or (peg.5244) or (peg.5829) or (peg.5830) or (peg.5853) or (peg.5854) or (peg.5997) or (peg.6117) or (peg.6444) or (peg.676) or (peg.6957)

235. 14-methyl-3-hydroxy-hexa-decanoyl-ACP hydro-lyase, EC 4.2.1.0
   14-methyl-3-hydroxy-hexa-decanoyl-ACP ⇌ H2O + 14-methyl-trans-hexa-dec-2-enoyl-ACP  (cytosol)
   Genes: peg.2311

236. 14-methyl-trans-hexa-dec-2-enoyl-ACP:NAD+ oxidoreductase (A-specific), EC 1.3.1.0
   NADH + H+ + 14-methyl-trans-hexa-dec-2-enoyl-ACP → NAD + 14-methyl-hexa-decanoyl-ACP  (cytosol)
   Genes: (peg.1062) or (peg.133)

237. 14-methyl-trans-hexa-dec-2-enoyl-ACP:NADP+ oxidoreductase (A-specific), EC 1.3.1.0
   NADPH + H+ + 14-methyl-trans-hexa-dec-2-enoyl-ACP → NADP + 14-methyl-hexa-decanoyl-ACP  (cytosol)
   Genes: (peg.3904) or (peg.513) or (peg.515)

238. 12-methyl-trans-tetra-dec-2-enoyl-ACP:NAD+ oxidoreductase (A-specific), EC 1.3.1.0
   NADH + H+ + 12-methyl-trans-tetra-dec-2-enoyl-ACP → NAD + 12-methyl-tetra-decanoyl-ACP  (cytosol)
   Genes: (peg.1062) or (peg.133)

239. 10-methyl-trans-dodec-2-enoyl-ACP:NAD+ oxidoreductase (A-specific), EC 1.3.1.0
   NADH + H+ + 10-methyl-trans-dodec-2-enoyl-ACP → NAD + 10-methyl-dodecanoyl-ACP  (cytosol)
   Genes: (peg.1062) or (peg.133)

240. 8-methyl-trans-dec-2-enoyl-ACP:NAD+ oxidoreductase (A-specific), EC 1.3.1.0
   NADH + H+ + 8-methyl-trans-dec-2-enoyl-ACP → NAD + 8-methyl-decanoyl-ACP  (cytosol)
   Genes: (peg.1062) or (peg.133)

241. 6-methyl-trans-oct-2-enoyl-ACP:NADP+ oxidoreductase (A-specific), EC 1.3.1.0
   NADPH + H+ + 6-methyl-trans-oct-2-enoyl-ACP → NADP + 6-methyl-octanoyl-ACP  (cytosol)
   Genes: (peg.3904) or (peg.513) or (peg.515)

242. 4-methyl-trans-hex-2-enoyl-ACP:NAD+ oxidoreductase (A-specific), EC 1.3.1.0
   NADH + H+ + 4-methyl-trans-hex-2-enoyl-ACP → NAD + 4-methyl-hexanoyl-ACP  (cytosol)
   Genes: (peg.1062) or (peg.133)

243. palmitoyl-1-acylglycerol-3-phosphate O-acyltransferase, EC 2.3.1.51
   Palmitoyl-CoA + 1-hexadecanoyl-sn-glycerol 3-phosphate → CoA + 1,2-dihexadecanoyl-sn-glycerol 3-phosphate  (cytosol)
   Genes: (peg.421) or (peg.7167)

244. diacylglycerol kinase (n-C16:0), EC 2.7.1.107
   ATP + 1,2-Diacyl-sn-glycerol dihexadecanoyl ⇌ ADP + 1,2-dihexadecanoyl-sn-glycerol 3-phosphate  (cytosol)
   Genes: peg.2872

245. CDP-diacylglycerol synthetase (n-C16:0), EC 2.7.7.41
   CTP + 1,2-dihexadecanoyl-sn-glycerol 3-phosphate ⇌ PPi + CDP-1,2-dihexadecanoylglycerol  (cytosol)
   Genes: (peg.2307) or (peg.7166)

246. Phosphatidylserine syntase (n-C16:0), EC 2.7.8.8
   L-Serine + CDP-1,2-dihexadecanoylglycerol → CMP + H+ + phosphatidylserine dihexadecanoyl  (cytosol)
   Genes: peg.1602

247. Phosphatidylserine decarboxylase (n-C16:0), EC 4.1.1.65
   2 H+ + phosphatidylserine dihexadecanoyl ⇌ CO2 + phosphatidylethanolamine dihexadecanoyl  (cytosol)
   Genes: peg.1603

248. 1-hexadecanoyl-sn-glycerol 3-phosphate O-acyltransferase (n-C16:0), EC 2.3.1.51
   Palmitoyl-ACP + 1-hexadecanoyl-sn-glycerol 3-phosphate → ACP + 1,2-dihexadecanoyl-sn-glycerol 3-phosphate  (cytosol)
   Genes: (peg.421) or (peg.7167)

249. 1-tetradecanoyl-sn-glycerol 3-phosphate O-acyltransferase (n-C14:0), EC 2.3.1.51
   Myristoyl-ACP + 1-tetradecanoyl-sn-glycerol 3-phosphate → ACP + 1,2-ditetradecanoyl-sn-glycerol 3-phosphate  (cytosol)
   Genes: (peg.421) or (peg.7167)

250. 5-methyl-3-oxo-hexanoyl-ACP:NADP+ oxidoreductase, EC 1.1.1.0
   NADPH + H+ + 5-methyl-3-oxo-hexanoyl-ACP ⇌ NADP + 5-methyl-3-hydroxy-hexanoyl-ACP  (cytosol)
   Genes: (peg.1234) or (peg.1246) or (peg.1627) or (peg.1941) or (peg.2815) or (peg.3266) or (peg.3917) or (peg.3974) or (peg.3980) or (peg.4536) or (peg.4927) or (peg.510) or (peg.5244) or (peg.5829) or (peg.5830) or (peg.5853) or (peg.5854) or (peg.5997) or (peg.6117) or (peg.6444) or (peg.676) or (peg.6957)

251. 5-methyl-3-hydroxy-hexanoyl-ACP hydro-lyase, EC 4.2.1.0
   5-methyl-3-hydroxy-hexanoyl-ACP ⇌ H2O + 5-methyl-trans-hex-2-enoyl-ACP  (cytosol)
   Genes: peg.2311

252. 5-methyl-trans-hex-2-enoyl-ACP:NADP+ oxidoreductase (A-specific), EC 1.3.1.0
   NADPH + H+ + 5-methyl-trans-hex-2-enoyl-ACP → NADP + 5-methyl-hexanoyl-ACP  (cytosol)
   Genes: (peg.3904) or (peg.513) or (peg.515)

253. 5-methyl-hexanoyl-ACP:malonyl-[acyl-carrier-protein] C-acyltransferase (decarboxylating), EC 2.3.1.0
   H+ + Malonyl-acyl-carrierprotein- + 5-methyl-hexanoyl-ACP → CO2 + ACP + 7-methyl-3-oxo-octanoyl-ACP  (cytosol)
   Genes: (peg.1629 and peg.1711) or (peg.1711 and peg.2489) or (peg.1711 and peg.2910 and peg.2911) or (peg.1711 and peg.6674)

254. 7-methyl-3-oxo-octanoyl-ACP:NADP+ oxidoreductase, EC 1.1.1.0
   NADPH + H+ + 7-methyl-3-oxo-octanoyl-ACP ⇌ NADP + 7-methyl-3-hydroxy-octanoyl-ACP  (cytosol)
   Genes: (peg.1234) or (peg.1246) or (peg.1627) or (peg.1941) or (peg.2815) or (peg.3266) or (peg.3917) or (peg.3974) or (peg.3980) or (peg.4536) or (peg.4927) or (peg.510) or (peg.5244) or (peg.5829) or (peg.5830) or (peg.5853) or (peg.5854) or (peg.5997) or (peg.6117) or (peg.6444) or (peg.676) or (peg.6957)

255. 7-methyl-3-hydroxy-octanoyl-ACP hydro-lyase, EC 4.2.1.0
   7-methyl-3-hydroxy-octanoyl-ACP ⇌ H2O + 7-methyl-trans-oct-2-enoyl-ACP  (cytosol)
   Genes: peg.2311

256. 7-methyl-trans-oct-2-enoyl-ACP:NADP+ oxidoreductase (A-specific), EC 1.3.1.0
   NADPH + H+ + 7-methyl-trans-oct-2-enoyl-ACP → NADP + 7-methyl-octanoyl-ACP  (cytosol)
   Genes: (peg.3904) or (peg.513) or (peg.515)

257. 7-methyl-octanoyl-ACP:malonyl-[acyl-carrier-protein] C-acyltransferase (decarboxylating), EC 2.3.1.0
   H+ + Malonyl-acyl-carrierprotein- + 7-methyl-octanoyl-ACP → CO2 + ACP + 9-methyl-3-oxo-decanoyl-ACP  (cytosol)
   Genes: (peg.1629 and peg.1711) or (peg.1711 and peg.2489) or (peg.1711 and peg.2910 and peg.2911) or (peg.1711 and peg.6674)

258. 9-methyl-3-oxo-decanoyl-ACP:NADP+ oxidoreductase, EC 1.1.1.0
   NADPH + H+ + 9-methyl-3-oxo-decanoyl-ACP ⇌ NADP + 9-methyl-3-hydroxy-decanoyl-ACP  (cytosol)
   Genes: (peg.1234) or (peg.1246) or (peg.1627) or (peg.1941) or (peg.2815) or (peg.3266) or (peg.3917) or (peg.3974) or (peg.3980) or (peg.4536) or (peg.4927) or (peg.510) or (peg.5244) or (peg.5829) or (peg.5830) or (peg.5853) or (peg.5854) or (peg.5997) or (peg.6117) or (peg.6444) or (peg.676) or (peg.6957)

259. 9-methyl-3-hydroxy-decanoyl-ACP hydro-lyase, EC 4.2.1.0
   9-methyl-3-hydroxy-decanoyl-ACP ⇌ H2O + 9-methyl-trans-dec-2-enoyl-ACP  (cytosol)
   Genes: peg.2311

260. 9-methyl-trans-dec-2-enoyl-ACP:NAD+ oxidoreductase (A-specific), EC 1.3.1.0
   NADH + H+ + 9-methyl-trans-dec-2-enoyl-ACP → NAD + 9-methyl-decanoyl-ACP  (cytosol)
   Genes: (peg.1062) or (peg.133)

261. 9-methyl-decanoyl-ACP:malonyl-[acyl-carrier-protein] C-acyltransferase (decarboxylating), EC 2.3.1.0
   H+ + Malonyl-acyl-carrierprotein- + 9-methyl-decanoyl-ACP → CO2 + ACP + 11-methyl-3-oxo-dodecanoyl-ACP  (cytosol)
   Genes: (peg.1629 and peg.1711) or (peg.1711 and peg.2489) or (peg.1711 and peg.2910 and peg.2911) or (peg.1711 and peg.6674)

262. 11-methyl-3-oxo-dodecanoyl-ACP:NADP+ oxidoreductase, EC 1.1.1.0
   NADPH + H+ + 11-methyl-3-oxo-dodecanoyl-ACP ⇌ NADP + 11-methyl-3-hydroxy-dodecanoyl-ACP  (cytosol)
   Genes: (peg.1234) or (peg.1246) or (peg.1627) or (peg.1941) or (peg.2815) or (peg.3266) or (peg.3917) or (peg.3974) or (peg.3980) or (peg.4536) or (peg.4927) or (peg.510) or (peg.5244) or (peg.5829) or (peg.5830) or (peg.5853) or (peg.5854) or (peg.5997) or (peg.6117) or (peg.6444) or (peg.676) or (peg.6957)

263. 11-methyl-3-hydroxy-dodecanoyl-ACP hydro-lyase, EC 4.2.1.0
   11-methyl-3-hydroxy-dodecanoyl-ACP ⇌ H2O + 11-methyl-trans-dodec-2-enoyl-ACP  (cytosol)
   Genes: peg.2311

264. 11-methyl-trans-dodec-2-enoyl-ACP:NAD+ oxidoreductase (A-specific), EC 1.3.1.0
   NADH + H+ + 11-methyl-trans-dodec-2-enoyl-ACP → NAD + 11-methyl-dodecanoyl-ACP  (cytosol)
   Genes: (peg.1062) or (peg.133)

265. 11-methyl-dodecanoyl-ACP:malonyl-[acyl-carrier-protein] C-acyltransferase (decarboxylating), EC 2.3.1.0
   H+ + Malonyl-acyl-carrierprotein- + 11-methyl-dodecanoyl-ACP → CO2 + ACP + 13-methyl-3-oxo-tetra-decanoyl-ACP  (cytosol)
   Genes: (peg.1629 and peg.1711) or (peg.1711 and peg.2489) or (peg.1711 and peg.2910 and peg.2911) or (peg.1711 and peg.6674)

266. 13-methyl-3-oxo-tetra-decanoyl-ACP:NADP+ oxidoreductase, EC 1.1.1.0
   NADPH + H+ + 13-methyl-3-oxo-tetra-decanoyl-ACP ⇌ NADP + 13-methyl-3-hydroxy-tetra-decanoyl-ACP  (cytosol)
   Genes: (peg.1234) or (peg.1246) or (peg.1627) or (peg.1941) or (peg.2815) or (peg.3266) or (peg.3917) or (peg.3974) or (peg.3980) or (peg.4536) or (peg.4927) or (peg.510) or (peg.5244) or (peg.5829) or (peg.5830) or (peg.5853) or (peg.5854) or (peg.5997) or (peg.6117) or (peg.6444) or (peg.676) or (peg.6957)

267. 13-methyl-3-hydroxy-tetra-decanoyl-ACP hydro-lyase, EC 4.2.1.0
   13-methyl-3-hydroxy-tetra-decanoyl-ACP ⇌ H2O + 13-methyl-trans-tetra-dec-2-enoyl-ACP  (cytosol)
   Genes: peg.2311

268. 13-methyl-trans-tetra-dec-2-enoyl-ACP:NAD+ oxidoreductase (A-specific), EC 1.3.1.0
   NADH + H+ + 13-methyl-trans-tetra-dec-2-enoyl-ACP → NAD + 13-methyl-tetra-decanoyl-ACP  (cytosol)
   Genes: (peg.1062) or (peg.133)

269. 13-methyl-tetra-decanoyl-ACP:malonyl-[acyl-carrier-protein] C-acyltransferase (decarboxylating), EC 2.3.1.0
   H+ + Malonyl-acyl-carrierprotein- + 13-methyl-tetra-decanoyl-ACP → CO2 + ACP + 15-methyl-3-oxo-hexa-decanoyl-ACP  (cytosol)
   Genes: (peg.1629 and peg.1711) or (peg.1711 and peg.2489) or (peg.1711 and peg.2910 and peg.2911) or (peg.1711 and peg.6674)

270. 15-methyl-3-oxo-hexa-decanoyl-ACP:NADP+ oxidoreductase, EC 1.1.1.0
   NADPH + H+ + 15-methyl-3-oxo-hexa-decanoyl-ACP ⇌ NADP + 15-methyl-3-hydroxy-hexa-decanoyl-ACP  (cytosol)
   Genes: (peg.1234) or (peg.1246) or (peg.1627) or (peg.1941) or (peg.2815) or (peg.3266) or (peg.3917) or (peg.3974) or (peg.3980) or (peg.4536) or (peg.4927) or (peg.510) or (peg.5244) or (peg.5829) or (peg.5830) or (peg.5853) or (peg.5854) or (peg.5997) or (peg.6117) or (peg.6444) or (peg.676) or (peg.6957)

271. 15-methyl-3-hydroxy-hexa-decanoyl-ACP hydro-lyase, EC 4.2.1.0
   15-methyl-3-hydroxy-hexa-decanoyl-ACP ⇌ H2O + 15-methyl-trans-hexa-dec-2-enoyl-ACP  (cytosol)
   Genes: peg.2311

272. 15-methyl-trans-hexa-dec-2-enoyl-ACP:NAD+ oxidoreductase (A-specific), EC 1.3.1.0
   NADH + H+ + 15-methyl-trans-hexa-dec-2-enoyl-ACP → NAD + 15-methyl-hexa-decanoyl-ACP  (cytosol)
   Genes: (peg.1062) or (peg.133)

273. 15-methyl-trans-hexa-dec-2-enoyl-ACP:NADP+ oxidoreductase (A-specific), EC 1.3.1.0
   NADPH + H+ + 15-methyl-trans-hexa-dec-2-enoyl-ACP → NADP + 15-methyl-hexa-decanoyl-ACP  (cytosol)
   Genes: (peg.3904) or (peg.513) or (peg.515)

274. 13-methyl-trans-tetra-dec-2-enoyl-ACP:NADP+ oxidoreductase (A-specific), EC 1.3.1.0
   NADPH + H+ + 13-methyl-trans-tetra-dec-2-enoyl-ACP → NADP + 13-methyl-tetra-decanoyl-ACP  (cytosol)
   Genes: (peg.3904) or (peg.513) or (peg.515)

275. 11-methyl-trans-dodec-2-enoyl-ACP:NADP+ oxidoreductase (A-specific), EC 1.3.1.0
   NADPH + H+ + 11-methyl-trans-dodec-2-enoyl-ACP → NADP + 11-methyl-dodecanoyl-ACP  (cytosol)
   Genes: (peg.3904) or (peg.513) or (peg.515)

276. 9-methyl-trans-dec-2-enoyl-ACP:NADP+ oxidoreductase (A-specific), EC 1.3.1.0
   NADPH + H+ + 9-methyl-trans-dec-2-enoyl-ACP → NADP + 9-methyl-decanoyl-ACP  (cytosol)
   Genes: (peg.3904) or (peg.513) or (peg.515)

277. 7-methyl-trans-oct-2-enoyl-ACP:NAD+ oxidoreductase (A-specific), EC 1.3.1.0
   NADH + H+ + 7-methyl-trans-oct-2-enoyl-ACP → NAD + 7-methyl-octanoyl-ACP  (cytosol)
   Genes: (peg.1062) or (peg.133)

278. 5-methyl-trans-hex-2-enoyl-ACP:NAD+ oxidoreductase (A-specific), EC 1.3.1.0
   NADH + H+ + 5-methyl-trans-hex-2-enoyl-ACP → NAD + 5-methyl-hexanoyl-ACP  (cytosol)
   Genes: (peg.1062) or (peg.133)

279. 4-methyl-3-oxo-pentanoyl-ACP:NADP+ oxidoreductase, EC 1.1.1.0
   NADPH + H+ + 4-methyl-3-oxo-pentanoyl-ACP ⇌ NADP + 4-methyl-3-hydroxy-pentanoyl-ACP  (cytosol)
   Genes: (peg.1234) or (peg.1246) or (peg.1627) or (peg.1941) or (peg.2815) or (peg.3266) or (peg.3917) or (peg.3974) or (peg.3980) or (peg.4536) or (peg.4927) or (peg.510) or (peg.5244) or (peg.5829) or (peg.5830) or (peg.5853) or (peg.5854) or (peg.5997) or (peg.6117) or (peg.6444) or (peg.676) or (peg.6957)

280. 4-methyl-3-hydroxy-pentanoyl-ACP hydro-lyase, EC 4.2.1.0
   4-methyl-3-hydroxy-pentanoyl-ACP ⇌ H2O + 4-methyl-trans-pent-2-enoyl-ACP  (cytosol)
   Genes: peg.2311

281. 4-methyl-trans-pent-2-enoyl-ACP:NADP+ oxidoreductase (A-specific), EC 1.3.1.0
   NADPH + H+ + 4-methyl-trans-pent-2-enoyl-ACP → NADP + 4-methyl-pentanoyl-ACP  (cytosol)
   Genes: (peg.3904) or (peg.513) or (peg.515)

282. 4-methyl-pentanoyl-ACP:malonyl-[acyl-carrier-protein] C-acyltransferase (decarboxylating), EC 2.3.1.0
   H+ + Malonyl-acyl-carrierprotein- + 4-methyl-pentanoyl-ACP → CO2 + ACP + 6-methyl-3-oxo-heptanoyl-ACP  (cytosol)
   Genes: (peg.1629 and peg.1711) or (peg.1711 and peg.2489) or (peg.1711 and peg.2910 and peg.2911) or (peg.1711 and peg.6674)

283. 6-methyl-3-oxo-heptanoyl-ACP:NADP+ oxidoreductase, EC 1.1.1.0
   NADPH + H+ + 6-methyl-3-oxo-heptanoyl-ACP ⇌ NADP + 6-methyl-3-hydroxy-heptanoyl-ACP  (cytosol)
   Genes: (peg.1234) or (peg.1246) or (peg.1627) or (peg.1941) or (peg.2815) or (peg.3266) or (peg.3917) or (peg.3974) or (peg.3980) or (peg.4536) or (peg.4927) or (peg.510) or (peg.5244) or (peg.5829) or (peg.5830) or (peg.5853) or (peg.5854) or (peg.5997) or (peg.6117) or (peg.6444) or (peg.676) or (peg.6957)

284. 6-methyl-3-hydroxy-heptanoyl-ACP hydro-lyase, EC 4.2.1.0
   6-methyl-3-hydroxy-heptanoyl-ACP ⇌ H2O + 6-methyl-trans-hept-2-enoyl-ACP  (cytosol)
   Genes: peg.2311

285. 6-methyl-trans-hept-2-enoyl-ACP:NAD+ oxidoreductase (A-specific), EC 1.3.1.0
   NADH + H+ + 6-methyl-trans-hept-2-enoyl-ACP → NAD + 6-methyl-heptanoyl-ACP  (cytosol)
   Genes: (peg.1062) or (peg.133)

286. 6-methyl-heptanoyl-ACP:malonyl-[acyl-carrier-protein] C-acyltransferase (decarboxylating), EC 2.3.1.0
   H+ + Malonyl-acyl-carrierprotein- + 6-methyl-heptanoyl-ACP → CO2 + ACP + 8-methyl-3-oxo-nonanoyl-ACP  (cytosol)
   Genes: (peg.1629 and peg.1711) or (peg.1711 and peg.2489) or (peg.1711 and peg.2910 and peg.2911) or (peg.1711 and peg.6674)

287. 8-methyl-3-oxo-nonanoyl-ACP:NADP+ oxidoreductase, EC 1.1.1.0
   NADPH + H+ + 8-methyl-3-oxo-nonanoyl-ACP ⇌ NADP + 8-methyl-3-hydroxy-nonanoyl-ACP  (cytosol)
   Genes: (peg.1234) or (peg.1246) or (peg.1627) or (peg.1941) or (peg.2815) or (peg.3266) or (peg.3917) or (peg.3974) or (peg.3980) or (peg.4536) or (peg.4927) or (peg.510) or (peg.5244) or (peg.5829) or (peg.5830) or (peg.5853) or (peg.5854) or (peg.5997) or (peg.6117) or (peg.6444) or (peg.676) or (peg.6957)

288. 8-methyl-3-hydroxy-nonanoyl-ACP hydro-lyase, EC 4.2.1.0
   8-methyl-3-hydroxy-nonanoyl-ACP ⇌ H2O + 8-methyl-trans-non-2-enoyl-ACP  (cytosol)
   Genes: peg.2311

289. 8-methyl-trans-non-2-enoyl-ACP:NAD+ oxidoreductase (A-specific), EC 1.3.1.0
   NADH + H+ + 8-methyl-trans-non-2-enoyl-ACP → NAD + 8-methyl-nonanoyl-ACP  (cytosol)
   Genes: (peg.1062) or (peg.133)

290. 8-methyl-nonanoyl-ACP:malonyl-[acyl-carrier-protein] C-acyltransferase (decarboxylating), EC 2.3.1.0
   H+ + Malonyl-acyl-carrierprotein- + 8-methyl-nonanoyl-ACP → CO2 + ACP + 10-methyl-3-oxo-undecanoyl-ACP  (cytosol)
   Genes: (peg.1629 and peg.1711) or (peg.1711 and peg.2489) or (peg.1711 and peg.2910 and peg.2911) or (peg.1711 and peg.6674)